# Glyoxylate and dicarboxylate metabolism - Staphylococcus aureus subsp. aureus ST228/10388 (MRSA)
KEGG pathway saut00630
Organism: Staphylococcus aureus subsp. aureus ST228/10388 (MRSA) (Prokaryotes > Bacteria > Bacilli > Staphylococcus)
Genes are placed on KEGG's reference pathway by orthology. The organism may not use every step.
Class: Metabolism > Carbohydrate metabolism

Reactions
* Acetyl-CoA => Acetoacetyl-CoA. 2 Acetyl-CoA <=> CoA + Acetoacetyl-CoA (R00238, EC 2.3.1.9). Catalysed by acetyl-CoA C-acetyltransferase: SAI1T1_2004450, SAI1T1_2002720.
* 2-Phosphoglycolate => Glycolate. 2-Phosphoglycolate + H2O <=> Glycolate + Orthophosphate (R01334, EC 3.1.3.18). Catalysed by phosphoglycolate phosphatase: SAI1T1_2004260, SAI1T1_2004420.
* Hydrogen peroxide => Oxygen. 2 Hydrogen peroxide <=> Oxygen + 2 H2O (R00009, EC 1.11.1.6). Catalysed by catalase: katA (SAI1T1_2009590).
* Glycine => L-Serine. 5,10-Methylenetetrahydrofolate + Glycine + H2O <=> Tetrahydrofolate + L-Serine (R00945, EC 2.1.2.1). Catalysed by glycine hydroxymethyltransferase: glyA (SAI1T1_2015560).
* Hydroxypyruvate => D-Glycerate. D-Glycerate + NAD+ <=> Hydroxypyruvate + NADH + H+ (R01388, EC 1.1.1.26). Catalysed by glyoxylate reductase: SAI1T1_2006530.
* Glycine => Ammonia. Glycine + Tetrahydrofolate + NAD+ <=> 5,10-Methylenetetrahydrofolate + Ammonia + CO2 + NADH + H+ (R01221, EC 1.4.1.27). Catalysed by glycine cleavage system P protein (glycine dehydrogenase) subunit 1: gcvPA (SAI1T1_2011150); glycine cleavage system P protein (glycine dehydrogenase) subunit 2: gcvPB (SAI1T1_2011140); dihydrolipoyl dehydrogenase: pdhD (SAI1T1_2007790), SAI1T1_2011040; glycine cleavage system T protein (aminomethyltransferase): gcvT (SAI1T1_2011160).
* Acetyl-CoA + Oxaloacetate <=> Citrate. Citrate + CoA <=> Acetyl-CoA + H2O + Oxaloacetate (R00351, EC 2.3.3.1, 2.3.3.5). Catalysed by citrate synthase: citZ (SAI1T1_2012350).
* Citrate <=> cis-Aconitate. Citrate <=> cis-Aconitate + H2O (R01325, EC 4.2.1.3). Catalysed by aconitate hydratase: citB (SAI1T1_2009690).
* cis-Aconitate <=> Isocitrate. Isocitrate <=> cis-Aconitate + H2O (R01900, EC 4.2.1.3). Catalysed by aconitate hydratase: citB.
* Formate <=> CO2. Formate + NAD+ <=> H+ + CO2 + NADH (R00519, EC 1.17.1.9). Catalysed by formate dehydrogenase: fdh (SAI1T1_2001270); formate dehydrogenase major subunit: SAI1T1_2017040.
* Glycolate <=> Glyoxylate. Glycolate + NAD+ <=> Glyoxylate + NADH + H+ (R00717, EC 1.1.1.26). Catalysed by glyoxylate reductase: SAI1T1_2006530.
* L-Glutamate => L-Glutamine. ATP + L-Glutamate + Ammonia <=> ADP + Orthophosphate + L-Glutamine (R00253, EC 6.3.1.2). Catalysed by glutamine synthetase: glnA (SAI1T1_2009430).
* D-Glycerate => 2-Phospho-D-glycerate. D-Glycerate + ATP <=> 2-Phospho-D-glycerate + ADP (R08572, EC 2.7.1.165). Catalysed by glycerate 2-kinase: SAI1T1_2005760, glxK (SAI1T1_2018050).
* Acetate => Acetyl-CoA. ATP + Acetate + CoA <=> AMP + Diphosphate + Acetyl-CoA (R00235, EC 6.2.1.1). Catalysed by acetyl-CoA synthetase: acs (SAI1T1_2012700), SAI1T1_2019480.

Modules complete in this genome
* Glycine cleavage system (M00621)
